beta-Alanine metabolism in an organism or community that the file does not name
Subsystem of M_xanthus_model_V5_2 (BondonMickael/M_xanthus-E_coli-Predation), a genome-scale metabolic model of an organism or community that the file does not name. It holds 4 reactions and 10 genes.
The model file names no subsystems; reactions are grouped by the subsystem or pathway that their identifiers have in BiGG, VMH, KEGG or MetaCyc, so a group may be only a fragment of its pathway.

reaction | equation | compartment | EC | gene rule | PMID
rxn00501_c: 3-Oxopropanoate:NAD+ oxidoreductase (decarboxylating, CoA-acetylating) [c] | CoA + 3-Oxopropanoate + NAD → Acetyl-CoA + CO2 + NADH | cytosol | 1.2.1.27, 1.2.1.18 | MXAN_0121 | -
rxn00346_c: L-aspartate 1-carboxy-lyase (beta-alanine-forming) [c] | L-Aspartate + H+ → beta-Alanine + CO2 | cytosol | 4.1.1.11, 4.1.1.15 | MXAN_6830 | -
rxn00653_c: 3-aminopropanal:NAD+ oxidoreductase [c] | beta-Alanine + 2 H+ + NADH ⇌ 3-Aminopropanal + H2O + NAD | cytosol | 1.2.1.19, 1.2.1.-, 1.2.1.3, 1.2.1.5 | MXAN_0625 and MXAN_6986 and MXAN_2841 and MXAN_7391 and MXAN_5040 and MXAN_0626 and MXAN_2844 | -
rxn01791_c: (R)-Pantoate:beta-alanine ligase (AMP-forming) | beta-Alanine + ATP + Pantoate → AMP + H+ + PAN + PPi | cytosol | 6.3.2.1 | MXAN_2056 | -